A KEGG organism pathway
Organism: Pectobacterium punjabense (Prokaryotes > Bacteria > Enterobacteria > Pectobacterium) (part 2 of 2)
Projected from a reference pathway through KEGG orthologs, so not all of it need apply to this organism.

Reaction sequence 9
Step 8: 5-Methoxy-2-methyl-3-(all-trans-polyprenyl)benzene-1,4-diol => 3-Demethylubiquinol. 5-Methoxy-2-methyl-3-(all-trans-polyprenyl)benzene-1,4-diol + Prephenate + Acceptor <=> 3-Demethylubiquinol + Phenylpyruvate + CO2 + Reduced acceptor (R13441, EC 1.97.1.15). Catalysed by 2-(all-trans-polyprenyl)phenol 6-hydroxylase (prephenate) UbiU: E2566_03510; 2-(all-trans-polyprenyl)phenol 6-hydroxylase (prephenate) UbiV: E2566_03505.
Step 9: 3-Demethylubiquinol => Ubiquinol. Reaction R12657 (ubiG), as in step 9 of reaction sequence 5.

Reaction sequence 10
Step 1: D-Erythrose 4-phosphate <=> 4-Phospho-D-erythronate. D-Erythrose 4-phosphate + NAD+ + H2O <=> 4-Phospho-D-erythronate + NADH + H+ (R01825, EC 1.2.1.72). Catalysed by D-erythrose 4-phosphate dehydrogenase: E2566_18715.
Step 2: 4-Phospho-D-erythronate <=> 2-Oxo-3-hydroxy-4-phosphobutanoate. 4-Phospho-D-erythronate + NAD+ <=> 2-Oxo-3-hydroxy-4-phosphobutanoate + NADH + H+ (R04210, EC 1.1.1.290). Catalysed by erythronate-4-phosphate dehydrogenase: pdxB (E2566_14635).
Step 3: 2-Oxo-3-hydroxy-4-phosphobutanoate <=> O-Phospho-4-hydroxy-L-threonine. O-Phospho-4-hydroxy-L-threonine + 2-Oxoglutarate <=> 2-Oxo-3-hydroxy-4-phosphobutanoate + L-Glutamate (R05085, EC 2.6.1.52). Catalysed by phosphoserine aminotransferase: serC (E2566_09300).
Step 4: O-Phospho-4-hydroxy-L-threonine => 2-Amino-3-oxo-4-phosphonooxybutyrate. O-Phospho-4-hydroxy-L-threonine + NAD+ <=> 2-Amino-3-oxo-4-phosphonooxybutyrate + NADH + H+ (R05681, EC 1.1.1.262). Catalysed by 4-hydroxythreonine-4-phosphate dehydrogenase: pdxA (E2566_18375).
Step 5: 2-Amino-3-oxo-4-phosphonooxybutyrate => 3-Amino-2-oxopropyl phosphate. 2-Amino-3-oxo-4-phosphonooxybutyrate <=> 3-Amino-2-oxopropyl phosphate + CO2 (R07406, EC 1.1.1.262). Catalysed by 4-hydroxythreonine-4-phosphate dehydrogenase: pdxA.
Step 6: 3-Amino-2-oxopropyl phosphate => Pyridoxine phosphate. 3-Amino-2-oxopropyl phosphate + 1-Deoxy-D-xylulose 5-phosphate <=> Pyridoxine phosphate + Orthophosphate + 2 H2O (R05838, EC 2.6.99.2). Catalysed by pyridoxine 5-phosphate synthase: pdxJ (E2566_15810).
Step 7: Pyridoxine phosphate => Pyridoxal phosphate. Pyridoxine phosphate + Oxygen <=> Hydrogen peroxide + Pyridoxal phosphate (R00278, EC 1.4.3.5). Catalysed by pyridoxamine 5'-phosphate oxidase: pdxH (E2566_12325).

Reaction sequence 11
Step 1: L-Glutamine => Carbamoyl phosphate. 2 ATP + L-Glutamine + HCO3- + H2O <=> 2 ADP + Orthophosphate + L-Glutamate + Carbamoyl phosphate (R00575, EC 6.3.5.5). Catalysed by carbamoyl-phosphate synthase large subunit: carB (E2566_18440); carbamoyl-phosphate synthase small subunit: E2566_18445.
Step 2: Carbamoyl phosphate => N-Carbamoyl-L-aspartate. Carbamoyl phosphate + L-Aspartate <=> Orthophosphate + N-Carbamoyl-L-aspartate (R01397, EC 2.1.3.2). Catalysed by aspartate carbamoyltransferase catalytic subunit: pyrB (E2566_02195); aspartate carbamoyltransferase regulatory subunit: E2566_02190.
Step 3: N-Carbamoyl-L-aspartate => (S)-Dihydroorotate. (S)-Dihydroorotate + H2O <=> N-Carbamoyl-L-aspartate (R01993, EC 3.5.2.3). Catalysed by dihydroorotase: pyrC (E2566_13055).
Step 4: (S)-Dihydroorotate => Orotate. (S)-Dihydroorotate + Quinone <=> Orotate + Hydroquinone (R01868, EC 1.3.5.2). Catalysed by dihydroorotate dehydrogenase: pyrD (E2566_09585).
Step 5: Orotate + 5-Phospho-alpha-D-ribose 1-diphosphate => Orotidine 5'-phosphate. Orotidine 5'-phosphate + Diphosphate <=> Orotate + 5-Phospho-alpha-D-ribose 1-diphosphate (R01870, EC 2.4.2.10). Catalysed by orotate phosphoribosyltransferase: pyrE (E2566_20790).
Step 6: Orotidine 5'-phosphate => UMP. Orotidine 5'-phosphate <=> UMP + CO2 (R00965, EC 4.1.1.23). Catalysed by orotidine-5'-phosphate decarboxylase: pyrF (E2566_12225).

Reaction sequence 12
Step 1: UMP <=> UDP. ATP + UMP <=> ADP + UDP (R00158, EC 2.7.4.22). Catalysed by uridylate kinase: pyrH (E2566_05440).
Step 2: UDP <=> UTP. ATP + UDP <=> ADP + UTP (R00156, EC 2.7.4.6). Catalysed by nucleoside-diphosphate kinase: E2566_15575.
Step 3: UTP => CTP. ATP + UTP + Ammonia <=> ADP + Orthophosphate + CTP (R00571, EC 6.3.4.2). Catalysed by CTP synthase: pyrG (E2566_17045). Alternatively: ATP + UTP + L-Glutamine + H2O <=> ADP + Orthophosphate + CTP + L-Glutamate (R00573, EC 6.3.4.2). Catalysed by CTP synthase: pyrG.
Step 4: CTP <=> CDP. ATP + CDP <=> ADP + CTP (R00570, EC 2.7.4.6). Catalysed by nucleoside-diphosphate kinase: E2566_15575.

Reaction sequence 13
Step 1: L-Aspartate => Iminoaspartate. L-Aspartate + Oxygen <=> Iminoaspartate + Hydrogen peroxide (R00481, EC 1.4.3.16). Catalysed by L-aspartate oxidase: nadB (E2566_15865).
Step 2: Iminoaspartate => Quinolinate. Quinolinate + 2 H2O + Orthophosphate <=> Iminoaspartate + Glycerone phosphate (R04292, EC 2.5.1.72). Catalysed by quinolinate synthase: nadA (E2566_06965).
Step 3: Quinolinate => Nicotinate D-ribonucleotide. Nicotinate D-ribonucleotide + Diphosphate + CO2 <=> Quinolinate + 5-Phospho-alpha-D-ribose 1-diphosphate (R03348, EC 2.4.2.19). Catalysed by nicotinate-nucleotide pyrophosphorylase (carboxylating): nadC (E2566_18070).
Step 4: Nicotinate D-ribonucleotide => Deamino-NAD+. ATP + Nicotinate D-ribonucleotide <=> Diphosphate + Deamino-NAD+ (R03005, EC 2.7.7.18). Catalysed by nicotinate-nucleotide adenylyltransferase: nadD (E2566_06580).
Step 5: Deamino-NAD+ => NAD+. ATP + Deamino-NAD+ + Ammonia <=> AMP + Diphosphate + NAD+ (R00189, EC 6.3.1.5). Catalysed by NAD+ synthase: nadE (E2566_10155).

Reaction sequence 14
Step 1: L-Valine <=> 3-Methyl-2-oxobutanoic acid. L-Valine + 2-Oxoglutarate <=> 3-Methyl-2-oxobutanoic acid + L-Glutamate (R01214, EC 2.6.1.42). Catalysed by branched-chain amino acid aminotransferase: E2566_00995, E2566_14125.
Step 2: 3-Methyl-2-oxobutanoic acid => 2-Dehydropantoate. 5,10-Methylenetetrahydrofolate + 3-Methyl-2-oxobutanoic acid + H2O <=> Tetrahydrofolate + 2-Dehydropantoate (R01226, EC 2.1.2.11). Catalysed by 3-methyl-2-oxobutanoate hydroxymethyltransferase: panB (E2566_16090).
Step 3: 2-Dehydropantoate => (R)-Pantoate. (R)-Pantoate + NADP+ <=> 2-Dehydropantoate + NADPH + H+ (R02472, EC 1.1.1.169). Catalysed by 2-dehydropantoate 2-reductase: panE (E2566_05860).
Step 4: New starting compound: L-Aspartate => beta-Alanine. L-Aspartate <=> beta-Alanine + CO2 (R00489, EC 4.1.1.11). Catalysed by aspartate 1-decarboxylase: panD (E2566_16100).
Step 5: (R)-Pantoate + beta-Alanine => Pantothenate. ATP + (R)-Pantoate + beta-Alanine <=> AMP + Diphosphate + Pantothenate (R02473, EC 6.3.2.1). Catalysed by pantoate--beta-alanine ligase: panC (E2566_16095).

Reaction sequence 15
Step 1: Pantothenate => D-4'-Phosphopantothenate. ATP + Pantothenate <=> ADP + D-4'-Phosphopantothenate (R03018, EC 2.7.1.33). Catalysed by type I pantothenate kinase: coaA (E2566_01195).
Step 2: D-4'-Phosphopantothenate => (R)-4'-Phosphopantothenoyl-L-cysteine. CTP + D-4'-Phosphopantothenate + L-Cysteine <=> CMP + Diphosphate + (R)-4'-Phosphopantothenoyl-L-cysteine (R04231, EC 6.3.2.5). Catalysed by phosphopantothenoylcysteine decarboxylase / phosphopantothenate---cysteine ligase: coaBC (E2566_20775).
Step 3: (R)-4'-Phosphopantothenoyl-L-cysteine => Pantetheine 4'-phosphate. (R)-4'-Phosphopantothenoyl-L-cysteine <=> Pantetheine 4'-phosphate + CO2 (R03269, EC 4.1.1.36). Catalysed by phosphopantothenoylcysteine decarboxylase / phosphopantothenate---cysteine ligase: coaBC.
Step 4: Pantetheine 4'-phosphate => Dephospho-CoA. ATP + Pantetheine 4'-phosphate <=> Diphosphate + Dephospho-CoA (R03035, EC 2.7.7.3). Catalysed by pantetheine-phosphate adenylyltransferase: coaD (E2566_20745).
Step 5: Dephospho-CoA => CoA. ATP + Dephospho-CoA <=> ADP + CoA (R00130, EC 2.7.1.24). Catalysed by dephospho-CoA kinase: coaE (E2566_18095).

Reaction sequence 16
Step 1: Pimeloyl-[acyl-carrier protein] => 8-Amino-7-oxononanoate. Pimeloyl-[acyl-carrier protein] + L-Alanine <=> 8-Amino-7-oxononanoate + Acyl-carrier protein + CO2 (R10124, EC 2.3.1.47). Catalysed by 8-amino-7-oxononanoate synthase: bioF (E2566_08325).
Step 2: New starting compound: Pimeloyl-CoA => 8-Amino-7-oxononanoate. Pimeloyl-CoA + L-Alanine <=> 8-Amino-7-oxononanoate + CoA + CO2 (R03210, EC 2.3.1.47). Catalysed by 8-amino-7-oxononanoate synthase: bioF.
Step 3: 8-Amino-7-oxononanoate => 7,8-Diaminononanoate. S-Adenosyl-L-methionine + 8-Amino-7-oxononanoate <=> S-Adenosyl-4-methylthio-2-oxobutanoate + 7,8-Diaminononanoate (R03231, EC 2.6.1.62). Catalysed by adenosylmethionine---8-amino-7-oxononanoate aminotransferase: bioA (E2566_08315).
Step 4: 7,8-Diaminononanoate => Dethiobiotin. ATP + 7,8-Diaminononanoate + CO2 <=> ADP + Orthophosphate + Dethiobiotin (R03182, EC 6.3.3.3). Catalysed by dethiobiotin synthetase: bioD (E2566_08335), bioD (E2566_10895).
Step 5: Dethiobiotin => Biotin. Dethiobiotin + Sulfur donor + 2 S-Adenosyl-L-methionine + 2 e- + 2 H+ <=> Biotin + 2 L-Methionine + 2 5'-Deoxyadenosine (R01078, EC 2.8.1.6). Catalysed by biotin synthase: bioB (E2566_08320).

Reaction sequence 17
Step 1: GTP => (8S)-3',8-Cyclo-7,8-dihydroguanosine 5'-triphosphate. GTP + S-Adenosyl-L-methionine + Reduced acceptor <=> (8S)-3',8-Cyclo-7,8-dihydroguanosine 5'-triphosphate + 5'-Deoxyadenosine + L-Methionine + Acceptor (R09394, EC 4.1.99.22). Catalysed by GTP 3',8-cyclase: moaA (E2566_08365).
Step 2: (8S)-3',8-Cyclo-7,8-dihydroguanosine 5'-triphosphate => Precursor Z. (8S)-3',8-Cyclo-7,8-dihydroguanosine 5'-triphosphate + H2O <=> Precursor Z + Diphosphate (R11372, EC 4.6.1.17). Catalysed by cyclic pyranopterin monophosphate synthase: moaC (E2566_08375).
Step 3: Precursor Z => Molybdopterin. Precursor Z + 2 Thiocarboxy-[sulfur-carrier protein] <=> Molybdopterin + 2 Sulfur-carrier protein (R09395, EC 2.8.1.12). Catalysed by molybdopterin synthase catalytic subunit: moaE (E2566_08385).
Step 4: Molybdopterin => Adenylated molybdopterin. ATP + Molybdopterin <=> Diphosphate + Adenylated molybdopterin (R09726, EC 2.7.7.75). Catalysed by molybdopterin adenylyltransferase: moaB (E2566_08370); molybdopterin adenylyltransferase: E2566_18515.
Step 5: Adenylated molybdopterin => Molybdoenzyme molybdenum cofactor. Adenylated molybdopterin + Molybdate <=> Molybdoenzyme molybdenum cofactor + AMP + H2O (R09735, EC 2.10.1.1). Catalysed by molybdopterin molybdotransferase: moeA (E2566_08265).

Reaction sequence 18
Step 1: IMP => N6-(1,2-Dicarboxyethyl)-AMP. GTP + IMP + L-Aspartate <=> GDP + Orthophosphate + N6-(1,2-Dicarboxyethyl)-AMP (R01135, EC 6.3.4.4). Catalysed by adenylosuccinate synthase: E2566_18795.
Step 2: N6-(1,2-Dicarboxyethyl)-AMP => AMP. N6-(1,2-Dicarboxyethyl)-AMP <=> Fumarate + AMP (R01083, EC 4.3.2.2). Catalysed by adenylosuccinate lyase: purB (E2566_09990).
Step 3: AMP => ADP. ATP + AMP <=> 2 ADP (R00127, EC 2.7.4.3). Catalysed by adenylate kinase: E2566_06095.
Step 4: ADP => ATP. ATP + NDP <=> ADP + Nucleoside triphosphate (R00331, EC 2.7.4.6). Catalysed by nucleoside-diphosphate kinase: E2566_15575.

Reaction sequence 19
Step 1: Octanoyl-[acp] => [Lipoyl-carrier protein E2]-N6-octanoyl-L-lysine. Octanoyl-[acp] + Lipoyl-carrier protein E2 <=> [Lipoyl-carrier protein E2]-N6-octanoyl-L-lysine + Acyl-carrier protein (R12427, EC 2.3.1.181). Catalysed by lipoyl(octanoyl) transferase: lipB (E2566_06540).
Step 2: [Lipoyl-carrier protein E2]-N6-octanoyl-L-lysine => Enzyme N6-(dihydrolipoyl)lysine. [Lipoyl-carrier protein E2]-N6-octanoyl-L-lysine + [Fe-S] cluster scaffold protein carrying a [4Fe-4S]2+ cluster + 2 S-Adenosyl-L-methionine + 2 Reduced [2Fe-2S] ferredoxin + 8 H+ <=> Enzyme N6-(dihydrolipoyl)lysine + [Fe-S] cluster scaffold protein + 2 Hydrogen sulfide + 4 Fe2+ + 2 L-Methionine + 2 5'-Deoxyadenosine + 2 Oxidized [2Fe-2S] ferredoxin (R12423, EC 2.8.1.8). Catalysed by lipoyl synthase: lipA (E2566_06535).
Step 3: From the substrate of step 1: Octanoyl-[acp] => [Glycine cleavage system H]-N6-octanoyl-L-lysine. Octanoyl-[acp] + Glycine cleavage system H <=> [Glycine cleavage system H]-N6-octanoyl-L-lysine + Acyl-carrier protein (R12428, EC 2.3.1.181). Catalysed by lipoyl(octanoyl) transferase: lipB.
Step 4: [Glycine cleavage system H]-N6-octanoyl-L-lysine => Dihydrolipoylprotein. [Glycine cleavage system H]-N6-octanoyl-L-lysine + [Fe-S] cluster scaffold protein carrying a [4Fe-4S]2+ cluster + 2 S-Adenosyl-L-methionine + 2 Reduced [2Fe-2S] ferredoxin + 8 H+ <=> Dihydrolipoylprotein + [Fe-S] cluster scaffold protein + 2 Hydrogen sulfide + 4 Fe2+ + 2 L-Methionine + 2 5'-Deoxyadenosine + 2 Oxidized [2Fe-2S] ferredoxin (R12424, EC 2.8.1.8). Catalysed by lipoyl synthase: lipA.

Reaction sequence 20
Step 1: L-Glutamate => gamma-L-Glutamyl-L-cysteine. ATP + L-Glutamate + L-Cysteine <=> ADP + Orthophosphate + gamma-L-Glutamyl-L-cysteine (R00894, EC 6.3.2.2). Catalysed by glutamate---cysteine ligase: E2566_16335.
Step 2: gamma-L-Glutamyl-L-cysteine => Glutathione. ATP + gamma-L-Glutamyl-L-cysteine + Glycine <=> ADP + Orthophosphate + Glutathione (R00497, EC 6.3.2.3). Catalysed by glutathione synthase: gshB (E2566_18770).

Reaction sequence 21 (genes listed for only part of it)
Step 1: Tetrahydrofolate => 5,10-Methylenetetrahydrofolate. 5,10-Methylenetetrahydrofolate + Glycine + H2O <=> Tetrahydrofolate + L-Serine (R00945, EC 2.1.2.1). Catalysed by glycine hydroxymethyltransferase: E2566_15690, E2566_19480.
Step 2: 5,10-Methylenetetrahydrofolate <=> 5,10-Methenyltetrahydrofolate. 5,10-Methylenetetrahydrofolate + NADP+ <=> 5,10-Methenyltetrahydrofolate + NADPH (R01220, EC 1.5.1.5). Catalysed by methylenetetrahydrofolate dehydrogenase (NADP+) / methenyltetrahydrofolate cyclohydrolase: folD (E2566_15145).
Step 3: 5,10-Methenyltetrahydrofolate <=> 10-Formyltetrahydrofolate. 5,10-Methenyltetrahydrofolate + H2O <=> 10-Formyltetrahydrofolate + H+ (R01655, EC 3.5.4.9). Catalysed by methylenetetrahydrofolate dehydrogenase (NADP+) / methenyltetrahydrofolate cyclohydrolase: folD.
Step 4: 10-Formyltetrahydrofolate => Tetrahydrofolate. Reaction R00943. No gene is listed for this step.

Further reactions
Cob(II)yrinate a,c diamide => Adenosyl cobyrinate a,c diamide. 2 ATP + 2 Cob(II)yrinate a,c diamide + [Reduced NADPH---hemoprotein reductase] <=> 2 Triphosphate + 2 Adenosyl cobyrinate a,c diamide + [Oxidized NADPH---hemoprotein reductase] (R12184, EC 2.5.1.17). Catalysed by cob(I)alamin adenosyltransferase: cobO (E2566_10730).
Coproporphyrin III => Fe-coproporphyrin III. Fe-coproporphyrin III + 2 H+ <=> Coproporphyrin III + Fe2+ (R11329, EC 4.99.1.9). Catalysed by protoporphyrin/coproporphyrin ferrochelatase: E2566_06100.
D-Fructose 6-phosphate => D-Mannose 6-phosphate. D-Mannose 6-phosphate <=> D-Fructose 6-phosphate (R00772, EC 5.3.1.8). Catalysed by mannose-6-phosphate isomerase: manA (E2566_10865).
D-Glucose 1-phosphate => UDP-glucose. UTP + D-Glucose 1-phosphate <=> Diphosphate + UDP-glucose (R00289, EC 2.7.7.9). Catalysed by UTP--glucose-1-phosphate uridylyltransferase: E2566_07255, galU (E2566_10570).
UDP-glucose => UDP-glucuronate. UDP-glucose + H2O + 2 NAD+ <=> UDP-glucuronate + 2 NADH + 2 H+ (R00286, EC 1.1.1.22). Catalysed by UDPglucose 6-dehydrogenase: E2566_15120.
L-Gulonate => L-Gulono-1,4-lactone. L-Gulono-1,4-lactone + H2O <=> L-Gulonate (R02933, EC 3.1.1.17). Catalysed by gluconolactonase: E2566_18660.
Thiamin monophosphate => Thiamine. Thiamin monophosphate + H2O <=> Thiamine + Orthophosphate (R02135, EC 3.1.3.1). Catalysed by alkaline phosphatase: E2566_19920.
8-Amino-7-(carboxyamino)nonanoate => Dethiobiotin. 8-Amino-7-(carboxyamino)nonanoate + ATP <=> Dethiobiotin + ADP + Orthophosphate (R12934, EC 6.3.3.3). Catalysed by dethiobiotin synthetase: bioD.
Chorismate => 4-Amino-4-deoxychorismate. Chorismate + L-Glutamine <=> 4-Amino-4-deoxychorismate + L-Glutamate (R01716, EC 2.6.1.85). Catalysed by para-aminobenzoate synthetase component II: E2566_19565; para-aminobenzoate synthetase component I: pabB (E2566_10315).
4-Amino-4-deoxychorismate => 4-Aminobenzoate. 4-Amino-4-deoxychorismate <=> 4-Aminobenzoate + Pyruvate (R05553, EC 4.1.3.38). Catalysed by 4-amino-4-deoxychorismate lyase: pabC (E2566_12985).
Phylloquinone => Phylloquinol. Phylloquinone + NADH + H+ <=> Phylloquinol + NAD+ (R03816, EC 1.6.5.2). Catalysed by NAD(P)H dehydrogenase (quinone): E2566_04590; NAD(P)H dehydrogenase (quinone): E2566_17235; NAD(P)H dehydrogenase (quinone): E2566_21820.
Heme => Heme O. Heme + H2O + trans,trans-Farnesyl diphosphate <=> Heme O + Diphosphate (R07411, EC 2.5.1.141). Catalysed by heme o synthase: cyoE (E2566_05875).
GTP => 7,8-Dihydroneopterin 3'-triphosphate. GTP + H2O <=> 7,8-Dihydroneopterin 3'-triphosphate + Formate (R00424, EC 3.5.4.16). Catalysed by GTP cyclohydrolase IA: folE.
7,8-Dihydroneopterin 3'-triphosphate => 6-Pyruvoyltetrahydropterin. 7,8-Dihydroneopterin 3'-triphosphate <=> 6-Pyruvoyltetrahydropterin + Triphosphate (R04286, EC 4.2.3.12). Catalysed by 6-pyruvoyltetrahydropterin/6-carboxytetrahydropterin synthase: queD (E2566_16985).
4-Methyl-5-(2-phosphooxyethyl)thiazole + 4-Amino-5-hydroxymethyl-2-methylpyrimidine diphosphate => Thiamin monophosphate. 4-Amino-5-hydroxymethyl-2-methylpyrimidine diphosphate + 4-Methyl-5-(2-phosphooxyethyl)thiazole <=> Diphosphate + Thiamin monophosphate (R03223, EC 2.5.1.3). Catalysed by thiamine-phosphate pyrophosphorylase: thiE.
Menaquinone => Menaquinol. Menaquinone + H+ + NADH <=> Menaquinol + NAD+ (R02964, EC 1.6.5.2). Catalysed by NAD(P)H dehydrogenase (quinone): E2566_04590; NAD(P)H dehydrogenase (quinone): E2566_17235; NAD(P)H dehydrogenase (quinone): E2566_21820.
NAD+ => NADP+. ATP + NAD+ <=> ADP + NADP+ (R00104, EC 2.7.1.23). Catalysed by NAD+ kinase: nadK (E2566_04115).
Dihydrofolate <=> Folate. Dihydrofolate + NAD+ <=> Folate + NADH + H+ (R02235, EC 1.5.1.3). Catalysed by dihydrofolate reductase: folA.
Folate => Tetrahydrofolate. Tetrahydrofolate + 2 NAD+ <=> Folate + 2 NADH + 2 H+ (R00937, EC 1.5.1.3). Catalysed by dihydrofolate reductase: folA.
Tetrahydrofolate <=> THF-L-glutamate. ATP + Tetrahydrofolate + L-Glutamate <=> ADP + Orthophosphate + THF-L-glutamate (R00942, EC 6.3.2.17). Catalysed by dihydrofolate synthase / folylpolyglutamate synthase: folC.
Folate => Tetrahydrofolate. Tetrahydrofolate + 2 NADP+ <=> Folate + 2 NADPH + 2 H+ (R00940, EC 1.5.1.3). Catalysed by dihydrofolate reductase: folA.
Dihydrofolate <=> Folate. Dihydrofolate + NADP+ <=> Folate + NADPH + H+ (R02236, EC 1.5.1.3). Catalysed by dihydrofolate reductase: folA.
4-Amino-5-hydroxymethyl-2-methylpyrimidine => 4-Amino-2-methyl-5-(phosphooxymethyl)pyrimidine. ATP + 4-Amino-5-hydroxymethyl-2-methylpyrimidine <=> ADP + 4-Amino-2-methyl-5-(phosphooxymethyl)pyrimidine (R03471, EC 2.7.1.49). Catalysed by hydroxymethylpyrimidine/phosphomethylpyrimidine kinase: thiD.
5-(2-Hydroxyethyl)-4-methylthiazole => 4-Methyl-5-(2-phosphooxyethyl)thiazole. ATP + 5-(2-Hydroxyethyl)-4-methylthiazole <=> ADP + 4-Methyl-5-(2-phosphooxyethyl)thiazole (R04448, EC 2.7.1.50). Catalysed by hydroxyethylthiazole kinase: thiM (E2566_15405).
Enzyme N6-(dihydrolipoyl)lysine <=> Enzyme N6-(lipoyl)lysine. Enzyme N6-(dihydrolipoyl)lysine + NAD+ <=> Enzyme N6-(lipoyl)lysine + NADH + H+ (R07618, EC 1.8.1.4). Catalysed by dihydrolipoyl dehydrogenase: lpdA (E2566_18030).
Pyridoxal <=> Pyridoxal phosphate. ATP + Pyridoxal <=> ADP + Pyridoxal phosphate (R00174, EC 2.7.1.35). Catalysed by pyridoxine kinase: pdxY (E2566_12315).
L-Methionine => S-Adenosyl-L-methionine. Orthophosphate + Diphosphate + S-Adenosyl-L-methionine <=> ATP + L-Methionine + H2O (R00177, EC 2.5.1.6). Catalysed by S-adenosylmethionine synthetase: metK (E2566_18750).
Nicotinamide => Nicotinate. Nicotinamide + H2O <=> Nicotinate + Ammonia (R01268, EC 3.5.1.19). Catalysed by nicotinamidase/pyrazinamidase: pncA (E2566_10500).
Nicotinate => Nicotinate D-ribonucleotide. Nicotinate D-ribonucleotide + Diphosphate + ADP + Orthophosphate <=> Nicotinate + 5-Phospho-alpha-D-ribose 1-diphosphate + ATP + H2O + H+ (R01724, EC 6.3.4.21). Catalysed by nicotinate phosphoribosyltransferase: pncB (E2566_09575).
Cob(I)alamin => Cobamide coenzyme. ATP + Cob(I)alamin <=> Triphosphate + Cobamide coenzyme (R01492, EC 2.5.1.17). Catalysed by cob(I)alamin adenosyltransferase: cobO.
Pyridoxine <=> Pyridoxine phosphate. ATP + Pyridoxine <=> ADP + Pyridoxine phosphate (R01909, EC 2.7.1.35). Catalysed by pyridoxine kinase: pdxY.
L-Cysteine => [Enzyme]-S-sulfanylcysteine. [Enzyme]-cysteine + L-Cysteine <=> [Enzyme]-S-sulfanylcysteine + L-Alanine (R07460, EC 2.8.1.7). Catalysed by cysteine desulfurase: E2566_15625.
Octanoic acid => [Lipoyl-carrier protein E2]-N6-octanoyl-L-lysine. ATP + Octanoic acid + Lipoyl-carrier protein E2 <=> [Lipoyl-carrier protein E2]-N6-octanoyl-L-lysine + AMP + Diphosphate (R12429, EC 6.3.1.20). Catalysed by lipoate---protein ligase: E2566_12810.
7,8-Dihydrobiopterin => Tetrahydrobiopterin. Tetrahydrobiopterin + NADP+ <=> 7,8-Dihydrobiopterin + NADPH + H+ (R11765, EC 1.5.1.3). Catalysed by dihydrofolate reductase: folA.
THF-polyglutamate <=> THF-polyglutamate. ATP + THF-polyglutamate(n) + L-Glutamate <=> ADP + Orthophosphate + THF-polyglutamate(n+1) (R04241, EC 6.3.2.17). Catalysed by dihydrofolate synthase / folylpolyglutamate synthase: folC.

Other genes on the map
E2566_03515: SCP2 domain-containing protein [K24843]

This pathway is Biosynthesis of cofactors - Pectobacterium punjabense.
KEGG pathway ppuj01240

Modules complete in this genome
Riboflavin biosynthesis, plants and bacteria, GTP => riboflavin/FMN/FAD (M00125)
Tetrahydrofolate biosynthesis, GTP => THF (M00126)
Thiamine biosynthesis, prokaryotes, AIR (+ DXP/tyrosine) => TMP/TPP (M00127)
Adenine ribonucleotide biosynthesis, IMP => ADP,ATP (M00049)
De novo pyrimidine biosynthesis, glutamine (+ PRPP) => UMP (M00051)
Pyrimidine ribonucleotide biosynthesis, UMP => UDP/UTP,CDP/CTP (M00052)
NAD biosynthesis, aspartate => quinolinate => NAD (M00115)
Menaquinone biosynthesis, chorismate (+ polyprenyl-PP) => menaquinol (M00116)
Ubiquinone biosynthesis, prokaryotes, chorismate (+ polyprenyl-PP) => ubiquinol (M00117)
Glutathione biosynthesis, glutamate => glutathione (M00118)
Pantothenate biosynthesis, valine/L-aspartate => pantothenate (M00119)
Coenzyme A biosynthesis, pantothenate => CoA (M00120)
Heme biosynthesis, plants and bacteria, glutamate => heme (M00121)
Biotin biosynthesis, pimeloyl-ACP/CoA => biotin (M00123)
Pyridoxal phosphate biosynthesis, erythrose-4P => pyridoxal-P (M00124)
Pimeloyl-ACP biosynthesis, BioC-BioH pathway, malonyl-ACP => pimeloyl-ACP (M00572)
Siroheme biosynthesis, glutamyl-tRNA => siroheme (M00846)
Lipoic acid biosynthesis, plants and bacteria, octanoyl-ACP => dihydrolipoyl-E2/H (M00881)
Molybdenum cofactor biosynthesis, GTP => molybdenum cofactor (M00880)
Ubiquinone biosynthesis, O2-independent, prokaryotes, chorismate (+ polyprenyl-PP) => ubiquinol (M00989)
